One subsystem of Generated from BioCyc Pathway/Genome Database (SystemsBioinformatics/pub-data), a genome-scale metabolic model of an organism or community that the file does not name: 7 reactions and 1 gene.

1. rxn03707, EC 1.13.11.-
   3,5-dichlorocatechol + oxygen -> 2,4-dichloro-cis,cis-muconate + 2 H+  (CCO-CYTOSOL)
   Note: BIOCYC: RXN-9855

2. 2,4-Dichloro-2,5-dihydro-5-oxofuran-2-acetate lyase (decyclizing), EC 5.5.1.11
   2,4-dichloro-cis,cis-muconate + H+ -> 2,4-dichloro-2,5-dihydro-5-oxofuran-2-acetate  (CCO-CYTOSOL)
   Note: BIOCYC: RXN-9856

3. RXN-16227
   2,4-dichloro-2,5-dihydro-5-oxofuran-2-acetate -> 2-chloro-trans-dienelactone + chloride + H+  (CCO-CYTOSOL)
   Note: BIOCYC: RXN-16227

4. 5.2.1.10-RXN
   2-chloro-trans-dienelactone -> 2-chloro-cis-dienelactone  (CCO-CYTOSOL)
   Note: BIOCYC: 5.2.1.10-RXN

5. rxn03801, EC 3.1.1.45
   2-chloro-cis-dienelactone + H2O -> 2-chloromaleylacetate + H+  (CCO-CYTOSOL)
   Genes: BP1256
   Note: BIOCYC: RXN-9857

6. CHLOROMALERED-RXN-CPD-19731/NAD//2-CHLOROMALEYLACETATE/NADH/PROTON.49., EC 1.3.1.32
   2-chloromaleylacetate + NADH + H+ -> 5-chloro-3-oxoadipate + NAD+  (CCO-CYTOSOL)
   Note: BIOCYC: CHLOROMALERED-RXN

7. CHLOROMALERED-RXN-CPD-19731/NADP//2-CHLOROMALEYLACETATE/NADPH/PROTON.51., EC 1.3.1.32
   2-chloromaleylacetate + NADPH + H+ -> 5-chloro-3-oxoadipate + NADP+  (CCO-CYTOSOL)
   Note: BIOCYC: CHLOROMALERED-RXN

Subsystem: 3,5-dichlorocatechol degradation